One subsystem of GCA_001025215.1 (dienerlab/2026_strain_course), a genome-scale metabolic model of an organism or community that the file does not name: 5 reactions and 2 genes.

1. L-Threonine:NAD+ oxidoreductase, EC 1.1.1.103
   NAD + L-Threonine → H+ + NADH + L-2-Amino-acetoacetate  (cytosol)
   Genes: AP012330_1_418

2. Tyramine:oxygen oxidoreductase(deaminating)(flavin-containing), EC 1.4.3.4
   H2O + O2 + Tyramine → NH3 + H2O2 + 4-Hydroxyphenylacetaldehyde  (cytosol)
   Genes: AP012330_1_161

3. Aminoacetone:oxygen oxidoreductase(deaminating)(flavin-containing), EC 1.4.3.4
   H2O + O2 + Aminoacetone → NH3 + H2O2 + 2-Oxopropanal  (cytosol)
   Genes: AP012330_1_161

4. Phenethylamine:oxygen oxidoreductase (deaminating), EC 1.4.3.4
   H2O + O2 + Phenethylamine → NH3 + H2O2 + alpha-Tolualdehyde  (cytosol)
   Genes: AP012330_1_161

5. 4-(2-Aminoethyl)-1,2-benzenediol:oxygen oxidoreductase(deaminating)(flavin-containing), EC 1.4.3.4
   H2O + O2 + Dopamine → NH3 + H2O2 + Protocatechuatealdehyde  (cytosol)
   Genes: AP012330_1_161

Genes: AP012330_1_418, AP012330_1_161

Subsystem: L-threonine degradation III (to methylglyoxal)